# Cardiolipin Biosynthesis CL(15:0/a-15:0/i-20:0/a-25:0) (SMP0300619)

Organism: Mus musculus
Category: Metabolite Pathway / Metabolic

## Description
Cardiolipin (CL) is an important component of the inner mitochondrial membrane where it constitutes about 20% of the total lipid composition. It is essential for the optimal function of numerous enzymes that are involved in mitochondrial energy metabolism (Wikipedia). Cardiolipin biosynthesis occurs mainly in the mitochondria, but there also exists an alternative synthesis route for CDP-diacylglycerol that takes place in the endoplasmic reticulum. This second route may supplement this pathway. All membrane-localized enzymes are coloured dark green in the image. First, dihydroxyacetone phosphate (or glycerone phosphate) from glycolysis is used by the cytosolic enzyme glycerol-3-phosphate dehydrogenase [NAD(+)] to synthesize sn-glycerol 3-phosphate. Second, the mitochondrial outer membrane enzyme glycerol-3-phosphate acyltransferase esterifies an acyl-group to the sn-1 position of sn-glycerol 3-phosphate to form 1-acyl-sn-glycerol 3-phosphate (lysophosphatidic acid or LPA). Third, the enzyme 1-acyl-sn-glycerol-3-phosphate acyltransferase converts LPA into phosphatidic acid (PA or 1,2-diacyl-sn-glycerol 3-phosphate) by esterifying an acyl-group to the sn-2 position of the glycerol backbone. PA is then transferred to the inner mitochondrial membrane to continue cardiolipin synthesis. Fourth, magnesium-dependent phosphatidate cytidylyltransferase catalyzes the conversion of PA into CDP-diacylglycerol. Fifth, CDP-diacylglycerol--glycerol-3-phosphate 3-phosphatidyltransferase synthesizes phosphatidylglycerophosphate (PGP). Sixth, phosphatidylglycerophosphatase and protein-tyrosine phosphatase dephosphorylates PGP to form phosphatidylglycerol (PG). Last, cardiolipin synthase catalyzes the synthesis of cardiolipin by transferring a phosphatidyl group from a second CDP-diacylglycerol to PG. It requires a divalent metal cation cofactor.

## Proteins
Glycerol-3-phosphate dehydrogenase [NAD(+)], cytoplasmic (Gpd1, P13707); Glycerol-3-phosphate dehydrogenase [NAD(+)], cytoplasmic (Gpd1, Q5DTS5); 1-Acyl-sn-glycerol-3-phosphate acyltransferase epsilon (Agpat5, Q9D1E8); 1-acyl-sn-glycerol-3-phosphate acyltransferase epsilon (Agpat5, Q8CGN6); Phosphatidate cytidylyltransferase 2 (Cds2, Q99L43); Phosphatidate cytidylyltransferase 2 (Cds2, Q6NSU1); CDP-diacylglycerol--glycerol-3-phosphate 3-phosphatidyltransferase, mitochondrial (Pgs1, Q8BHF7); CDP-diacylglycerol--glycerol-3-phosphate 3-phosphatidyltransferase, mitochondrial (Pgs1, Q8R4R7); Phosphatidylglycerophosphatase and protein-tyrosine phosphatase 1 (Ptpmt1, Q66GT5); Phosphatidylglycerophosphatase and protein-tyrosine phosphatase 1 (Ptpmt1, Q9D622); Glycerol-3-phosphate acyltransferase; Cardiolipin synthase

## Genes in the diagram
Gpam, Crls1

## Metabolites
CDP-DG(15:0/15:0); Coenzyme A; Cytidine monophosphate; Cytidine triphosphate; Dihydroxyacetone phosphate; Glycerol 3-phosphate; Hydrogen Ion; LysoPA(15:0/0:0); NAD; NADH; Oleoyl-CoA; PA(15:0/15:0); PG(16:0/16:0); PGP(15:0/15:0); Phosphate; Pyrophosphate; Tetradecanoyl-CoA ; Water

## Reactions among these elements
1. Dihydroxyacetone phosphate + NADH => Glycerol 3-phosphate + NAD; enzyme: Glycerol-3-phosphate dehydrogenase [NAD(+)], cytoplasmic (Gpd1)
2. CDP-DG(15:0/15:0) + Glycerol 3-phosphate => PGP(15:0/15:0) + Cytidine monophosphate; enzyme: CDP-diacylglycerol--glycerol-3-phosphate 3-phosphatidyltransferase, mitochondrial

## References
PMID 3027100, PMID 3755721, PMID 3015943, PMID 1721057, PMID 16682971, PMID 16141072